One subsystem of 2025-01-21-mbm-glucose-gf (C-CoMP-STC/GEM-mit1002), a genome-scale metabolic model of an organism or community that the file does not name: 12 reactions and 8 genes.
The model file names no subsystems; reactions are grouped by the subsystem or pathway that their identifiers have in BiGG, VMH, KEGG or MetaCyc, so a group may be only a fragment of its pathway.

reaction | equation | compartment | EC | gene rule | PMID
phosphoenolpyruvate:D-arabinose-5-phosphate C-(1-carboxyvinyl)transferase (phosphate-hydrolysing, 2-carboxy-2-oxoethyl-forming) | H2O + Phosphoenolpyruvate + D-Arabinose5-phosphate => Phosphate + 3-Deoxy-D-manno-octulosonate8-phosphate | cytosol | 4.1.2.16, 2.5.1.55 | 1456_gene | -
3-Deoxy-D-manno-octulosonate-8-phosphate 8-phosphohydrolase | H2O + 3-Deoxy-D-manno-octulosonate8-phosphate => Phosphate + KDO | cytosol | 3.1.3.45 | - | -
CTP:3-deoxy-D-manno-octulosonate cytidylyltransferase | CTP + KDO => PPi + H+ + CMP-KDO | cytosol | 2.7.7.38 | 1851_gene | -
CMP-3-deoxy-D-manno-oct-2-ulosonate:(KDO)-lipid IVA 3-deoxy-D-manno-oct-2-ulosonate transferase | CMP-KDO + KDO-lipid IV(A) <=> CMP + H+ + kdo2-lipid iva | cytosol | 2.4.99.13 | 378_gene | -
Endotoxin Synthesis (lauroyl transferase) | kdo2-lipid iva + Dodecanoyl-ACP => Lauroyl-KDO2-lipid IV(A) + ACP | cytosol | 2.3.1.241, 2.3.1.- | - | -
CMP-3-deoxy-D-manno-oct-2-ulosonate:lipid IVA 3-deoxy-D-manno-oct-2-ulosonate transferase | CMP-KDO + Lipid IV(A) <=> CMP + H+ + KDO-lipid IV(A) | cytosol | 2.4.99.12 | 378_gene | -
(R)-3-Hydroxytetradecanoly-[acyl-carrier-protein]:UDP-N-acetyl-glucosamine 3-O-(3-hydroxytetradecanoyl)transferase | UDP-N-acetylglucosamine + H+ + HMA => UDP-3-O-(beta-hydroxymyristoyl)-N-acetylglucosamine + ACP | cytosol | 2.3.1.129 | 1665_gene and 989_gene | -
UDP-3-O-[(3R)-3-hydroxymyristoyl]-N-acetylglucosamine amidohydrolase | H2O + UDP-3-O-(beta-hydroxymyristoyl)-N-acetylglucosamine => Acetate + UDP-3-O-(beta-hydroxymyristoyl)-D-glucosamine | cytosol | 3.5.1.108 | - | -
(3R)-3-hydroxymyristoyl-[acyl-carrier protein]:UDP-3-O-[(3R)-3-hydroxymyristoyl]-alpha-D-glucosamine N-acetyltransferase | UDP-3-O-(beta-hydroxymyristoyl)-D-glucosamine + HMA => UDP-2,3-bis(3-hydroxytetradecanoyl)glucosamine + ACP | cytosol | 2.3.1.191 | - | -
UDP-2,3-bis(3-hydroxytetradecanoyl)glucosamine:2,3-bis-(3-hydroxytetradecanoyl)-alpha-D-glucosaminyl-1-phosphate 2,3-bis(3-hydroxytetradecanoyl)-glucosaminyltransferase | UDP-2,3-bis(3-hydroxytetradecanoyl)glucosamine + Lipid X <=> UDP + Lipid A disaccharide | cytosol | 2.4.1.182 | 990_gene | -
ATP:2,3,2',3'-tetrakis(3-hydroxytetradecanoyl)-D-glucosaminyl-beta-D-1,6-glucosaminyl-alpha-phosphate 4-O'-phosphotransferase | ATP + Lipid A disaccharide => ADP + H+ + Lipid IV(A) | cytosol | 2.7.1.130 | 1849_gene | -
UDP-2,3-bis[(3R)-3-hydroxymyristoyl]-alpha-D-glucosamine 2,3-bis[(3R)-3-hydroxymyristoyl]-beta-D-glucosaminyl 1-phosphate phosphohydrolase | H2O + UDP-2,3-bis(3-hydroxytetradecanoyl)glucosamine => 2 H+ + UMP + Lipid X | cytosol | 3.6.1.54 | 2417_gene | -

Genes: 1849_gene, 1456_gene, 990_gene, 1851_gene, 378_gene, 1665_gene, 989_gene, 2417_gene

Subsystem: Lipopolysaccharide biosynthesis